Desulfovibrio_11 (cgj-tang/MAMBO_MCMC_run): Amino sugar and nucleotide sugar metabolism
Organism: Nitratidesulfovibrio vulgaris str. Hildenborough
11 reactions and 13 genes.
The model file names no subsystems; reactions are grouped by the subsystem or pathway that their identifiers have in BiGG, VMH, KEGG or MetaCyc, so a group may be only a fragment of its pathway.

1. CDPglucose 4,6-hydro-lyase (rxn01750_c0), EC 4.2.1.45
   CDP-glucose → H2O + CDP-4-dehydro-6-deoxy-D-glucose  (cytosol_0)
   Genes: fig|882.5.peg.73

2. phosphoenolpyruvate N acetyl D mannosamine C 1 carboxyvinyltransferase phosphate hydrolysing 2 carboxy 2 oxoethyl forming (rxn01316_c0), EC 2.5.1.56, 4.1.3.19
   H2O + Phosphoenolpyruvate + N-Acetyl-D-mannosamine → Phosphate + Neu5Ac  (cytosol_0)
   Genes: (fig|882.5.peg.329) or (fig|882.5.peg.2726)

3. CTP N acetylneuraminate cytidylyltransferase (rxn00827_c0), EC 2.7.7.43
   CTP + Neu5Ac → PPi + H+ + CMP-N-acetylneuraminate  (cytosol_0)
   Genes: fig|882.5.peg.331

4. UDP-N-acetylmuramate:NADP+ oxidoreductase (rxn02285_c0), EC 1.1.1.158, 1.3.1.98
   NADP + UDP-MurNAc ⇌ NADPH + H+ + UDP-N-acetylglucosamine enolpyruvate  (cytosol_0)
   Genes: fig|882.5.peg.2262

5. Phosphoenolpyruvate UDP N acetyl D glucosamine 1 carboxyvinyl transferase (rxn00461_c0), EC 2.5.1.7
   UDP-N-acetylglucosamine + Phosphoenolpyruvate ⇌ Phosphate + UDP-N-acetylglucosamine enolpyruvate  (cytosol_0)
   Genes: fig|882.5.peg.2963

6. chitobiose N acetylglucosaminohydrolase (rxn00016_c0), EC 3.2.1.52
   H2O + Chitobiose → 2 N-Acetyl-D-glucosamine  (cytosol_0)
   Genes: fig|882.5.peg.2034

7. Acetyl-CoA:D-glucosamine-1-phosphate N-acetyltransferase (rxn03638_c0), EC 2.3.1.157
   Acetyl-CoA + D-Glucosamine1-phosphate → CoA + H+ + N-Acetyl-D-glucosamine1-phosphate  (cytosol_0)
   Genes: (fig|882.5.peg.2412) and (fig|882.5.peg.2412)

8. UTP:N-acetyl-alpha-D-glucosamine-1-phosphate uridylyltransferase (rxn00293_c0), EC 2.7.7.23
   UTP + N-Acetyl-D-glucosamine1-phosphate ⇌ PPi + UDP-N-acetylglucosamine  (cytosol_0)
   Genes: (fig|882.5.peg.2412) and (fig|882.5.peg.2412)

9. UDP-N-acetyl-D-glucosamine 4-epimerase (rxn00295_c0), EC 5.1.3.2, 5.1.3.7
   UDP-N-acetylglucosamine ⇌ UDP-N-acetyl-D-galactosamine  (cytosol_0)
   Genes: (fig|882.5.peg.1271) or (fig|882.5.peg.302) or (fig|882.5.peg.2713)

10. D-Glucosamine 1-phosphate 1,6-phosphomutase (rxn01485_c0), EC 5.4.2.10
   D-Glucosamine1-phosphate ⇌ D-Glucosamine phosphate  (cytosol_0)
   Genes: fig|882.5.peg.1199

11. UDP-N-acetyl-D-glucosaminuronate 4-epimerase (rxn14342_c0), EC 5.1.3.-
   UDP-N-acetyl-D-glucosaminouronate ⇌ UDP-N-acetyl-D-galactosaminuronic acid  (cytosol_0)
   Genes: fig|882.5.peg.3047

Genes: fig|882.5.peg.73, fig|882.5.peg.331, fig|882.5.peg.1271, fig|882.5.peg.302, fig|882.5.peg.2713, fig|882.5.peg.329, fig|882.5.peg.2726, fig|882.5.peg.2262, fig|882.5.peg.2963, fig|882.5.peg.2034, fig|882.5.peg.2412, fig|882.5.peg.1199, fig|882.5.peg.3047